One subsystem of Path2Models BMID000000141311, a genome-scale metabolic model of Treponema pallidum subsp. pallidum (strain SS14): 12 reactions and 9 genes.
The model assigns no subsystems; reactions are grouped by the KEGG pathway of their KEGG reaction, so a group may be only a fragment of its pathway. Arrows are two-way because the pipeline did not curate directions.

1. D-fructose-1,6-bisphosphate D-glyceraldehyde-3-phosphate-lyase (glycerone-phosphate-forming), EC 4.1.2.13
   D-fructofuranose 1,6-bisphosphate(4-) ⇌ D-glyceraldehyde 3-phosphate + glycerone phosphate  (intracellular)
   Genes: TPASS_0662

2. 2-Phospho-D-glycerate 2,3-phosphomutase, EC 5.4.2.1, 5.4.2.4
   3-phospho-D-glycerate ⇌ 2-phospho-D-glycerate  (intracellular)
   Genes: TPASS_0168

3. 2-phospho-D-glycerate hydro-lyase (phosphoenolpyruvate-forming), EC 4.2.1.11
   H2O + phosphoenolpyruvate ⇌ 2-phospho-D-glycerate  (intracellular)
   Genes: TPASS_0817

4. ATP:D-fructose-6-phosphate 1-phosphotransferase, EC 2.7.1.11
   H(+) + D-fructofuranose 1,6-bisphosphate(4-) + ADP ⇌ ATP + beta-D-fructofuranose 6-phosphate(2-)  (intracellular)
   Genes: TPASS_0108

5. D-Fructose-1,6-bisphosphate 1-phosphohydrolase, EC 3.1.3.11
   H2O + D-fructofuranose 1,6-bisphosphate(4-) ⇌ beta-D-fructofuranose 6-phosphate(2-) + phosphate  (intracellular)
   Genes: TPASS_0108

6. acetyl-CoA:phosphate acetyltransferase, EC 2.3.1.8
   CoA + acetyl phosphate(2-) ⇌ acetyl-CoA(4-) + phosphate  (intracellular)
   Genes: TPASS_0094

7. pyruvate:ferredoxin 2-oxidoreductase (CoA-acetylating), EC 1.2.7.-, 1.2.7.1
   H(+) + CO(2) + reduced ferredoxin + acetyl-CoA(4-) ⇌ CoA + oxidized ferredoxin + pyruvate  (intracellular)
   Genes: TPASS_0939

8. ATP:acetate phosphotransferase, EC 2.7.2.1, 2.7.2.15
   acetyl phosphate(2-) + ADP ⇌ acetate + ATP  (intracellular)
   Genes: TPASS_0476

9. phosphate:oxaloacetate carboxy-lyase (adding phosphate;phosphoenolpyruvate-forming), EC 4.1.1.31
   H(+) + oxaloacetate + phosphate ⇌ CO(2) + H2O + phosphoenolpyruvate  (intracellular)
   Genes: TPASS_0122

10. 5,10-Methylenetetrahydrofolate:glycine hydroxymethyltransferase, EC 2.1.2.1
   (6R)-5,10-methylenetetrahydrofolate + H2O + glycine ⇌ L-serine + (6S)-5,6,7,8-tetrahydrofolate  (intracellular)
   Genes: TPASS_0329

11. 5,10-methylenetetrahydromethanopterin:glycine hydroxymethyltransferase, EC 2.1.2.-, 2.1.2.1
   H2O + glycine + 5,10-methylenetetrahydromethanopterin(3-) ⇌ L-serine + 5,6,7,8-tetrahydromethanopterin(3-)  (intracellular)
   Genes: TPASS_0329

12. L-Serine:glyoxylate aminotransferase, EC 2.6.1.45
   L-serine + glyoxylate ⇌ glycine + 3-hydroxypyruvate  (intracellular)
   Genes: TPASS_0329

Genes: TPASS_0662, TPASS_0817, TPASS_0168, TPASS_0108, TPASS_0329, TPASS_0094, TPASS_0476, TPASS_0122, TPASS_0939

Subsystem: Methane metabolism